De Novo Triacylglycerol Biosynthesis TG(i-22:0/8:0/a-15:0) (SMP0041941, PW042845)

Organism: Homo sapiens
Category: Metabolic

Description
A triglyceride (TG, triacylglycerol, TAG, or triacylglyceride) is an ester derived from glycerol and three fatty acids. Triglycerides are the main constituents of body fat in humans and other animals, as well as vegetable fat. They are also present in the blood to enable the bidirectional transference of adipose fat and blood glucose from the liver, and are a major component of human skin oils. (Wikipedia) De novo biosynthesis of triglycerides is also known as the phosphatidic acid pathway, and it is mainly associated with the liver and adipose tissue. All membrane-localized enzymes are coloured dark green in the image. First, dihydroxyacetone phosphate (or glycerone phosphate) from glycolysis is used by the cytosolic enzyme glycerol-3-phosphate dehydrogenase [NAD(+)] to synthesize sn-glycerol 3-phosphate. Second, the mitochondrial outer membrane enzyme glycerol-3-phosphate acyltransferase esterifies an acyl-group to the sn-1 position of sn-glycerol 3-phosphate to form 1-acyl-sn-glycerol 3-phosphate (lysophosphatidic acid or LPA). The next three steps are localized to the endoplasmic reticulum membrane. The enzyme 1-acyl-sn-glycerol-3-phosphate acyltransferase converts LPA into phosphatidic acid (1,2-diacyl-sn-glycerol 3-phosphate) by esterifying an acyl-group to the sn-2 position of the glycerol backbone. Next, magnesium-dependent phosphatidate phosphatase catalyzes the conversion of phosphatidic acid into diacylglycerol. Last, the enzyme diacylglycerol O-acyltransferase synthesizes triacylglycerol from diacylglycerol and a fatty acyl-CoA.

Proteins
Glycerol-3-phosphate acyltransferase 1, mitochondrial (GPAM, Q9HCL2); Glycerol-3-phosphate dehydrogenase [NAD(+)], cytoplasmic (GPD1, P21695); 1-acyl-sn-glycerol-3-phosphate acyltransferase alpha (AGPAT1, Q99943); Diacylglycerol O-acyltransferase 1 (DGAT1, O75907); Phosphatidate phosphatase LPIN1 (LPIN1, Q14693)

Metabolites
Anteisopentadecanoyl-CoA; Coenzyme A; DG(i-22:0/8:0/0:0); Dihydroxyacetone phosphate; Glycerol 3-phosphate; Hydrogen Ion; Isodocosanoyl-CoA; LPA(i-22:0/0:0); NAD; NADH; Octanoyl-CoA; PA(i-22:0/8:0); Phosphate; TG(i-22:0/8:0/a-15:0); Water

Steps
1. NADH + Dihydroxyacetone phosphate + Hydrogen Ion => NAD + Glycerol 3-phosphate; catalysed by Glycerol-3-phosphate dehydrogenase [NAD(+)], cytoplasmic (GPD1)
2. Isodocosanoyl-CoA + Glycerol 3-phosphate => Coenzyme A + LPA(i-22:0/0:0); catalysed by Glycerol-3-phosphate acyltransferase 1, mitochondrial (GPAM)
3. LPA(i-22:0/0:0) + Octanoyl-CoA => Coenzyme A + PA(i-22:0/8:0); catalysed by 1-acyl-sn-glycerol-3-phosphate acyltransferase alpha (AGPAT1)
4. Water + PA(i-22:0/8:0) => DG(i-22:0/8:0/0:0) + Phosphate; catalysed by Phosphatidate phosphatase LPIN1 (LPIN1)
5. Anteisopentadecanoyl-CoA + DG(i-22:0/8:0/0:0) => Coenzyme A + TG(i-22:0/8:0/a-15:0); catalysed by Diacylglycerol O-acyltransferase 1 (DGAT1)

Linked pathways
Glycolysis via Dihydroxyacetone phosphate

References
PMID 18238778, PMID 21873652, PMID 16214399, PMID 8944226, PMID 24549054, PMID 7772607, PMID 14702039, PMID 17974005